One subsystem of I46 (AGStecher/OMM12-Resource), a genome-scale metabolic model of [Clostridium] innocuum: 6 reactions and 2 genes.

reaction | equation | compartment | EC | gene rule | PMID
Dodecanoyl-[acyl-carrier-protein] hydrolase | H2O + Dodecanoyl-ACP => H+ + ACP + ddca | cytosol | 3.1.2.21 | QQR25467_1 or QQR27351_1 | -
fatty-acyl-ACP hydrolase | H2O + Decanoyl-ACP => H+ + ACP + Decanoate | cytosol | 3.1.2.14 | - | -
fatty-acyl-ACP hydrolase | H2O + Myristoyl-ACP => H+ + ACP + Myristic acid | cytosol | 3.1.2.14 | - | -
fatty-acyl-ACP hydrolase | H2O + Octanoyl-ACP => H+ + ACP + octanoate | cytosol | 3.1.2.14 | - | -
fatty-acyl-ACP hydrolase | H2O + Octadecanoyl-ACP => H+ + ACP + ocdca | cytosol | 3.1.2.14 | - | -
RXN-9548 | H2O + Stearoyl-[acyl-carrier protein] => H+ + ACP + ocdca | cytosol | 3.1.2.14 | - | -

Genes: QQR25467_1, QQR27351_1

Subsystem: palmitoleate biosynthesis II (plants and bacteria)